Pathway: Vitamin B6 metabolism - Acinetobacter sp. DUT-2
KEGG pathway acw00750
Organism: Acinetobacter sp. DUT-2 (Prokaryotes > Bacteria > other Gammaproteobacteria > Acinetobacter)
Derived from the reference map by orthology, which does not show that the pathway is active here.
Only part of this genome's gene assignments is listed here.
Class: Metabolism > Metabolism of cofactors and vitamins

Pyridoxal phosphate biosynthesis, erythrose-4P => pyridoxal-P (module M00124, partly present)
(1) D-Erythrose 4-phosphate <=> 4-Phospho-D-erythronate. Reaction R01825.
(2) 4-Phospho-D-erythronate <=> 2-Oxo-3-hydroxy-4-phosphobutanoate. 4-Phospho-D-erythronate + NAD+ <=> 2-Oxo-3-hydroxy-4-phosphobutanoate + NADH + H+ (R04210, EC 1.1.1.290). Catalysed by erythronate-4-phosphate dehydrogenase: A0J50_04200.
(3) 2-Oxo-3-hydroxy-4-phosphobutanoate <=> O-Phospho-4-hydroxy-L-threonine. O-Phospho-4-hydroxy-L-threonine + 2-Oxoglutarate <=> 2-Oxo-3-hydroxy-4-phosphobutanoate + L-Glutamate (R05085, EC 2.6.1.52). Catalysed by phosphoserine aminotransferase: A0J50_04290.
(4) O-Phospho-4-hydroxy-L-threonine => 2-Amino-3-oxo-4-phosphonooxybutyrate. O-Phospho-4-hydroxy-L-threonine + NAD+ <=> 2-Amino-3-oxo-4-phosphonooxybutyrate + NADH + H+ (R05681, EC 1.1.1.262). Catalysed by 4-hydroxythreonine-4-phosphate dehydrogenase: A0J50_02445.
(5) 2-Amino-3-oxo-4-phosphonooxybutyrate => 3-Amino-2-oxopropyl phosphate. 2-Amino-3-oxo-4-phosphonooxybutyrate <=> 3-Amino-2-oxopropyl phosphate + CO2 (R07406, EC 1.1.1.262). Catalysed by 4-hydroxythreonine-4-phosphate dehydrogenase: A0J50_02445.
(6) 3-Amino-2-oxopropyl phosphate => Pyridoxine phosphate. 3-Amino-2-oxopropyl phosphate + 1-Deoxy-D-xylulose 5-phosphate <=> Pyridoxine phosphate + Orthophosphate + 2 H2O (R05838, EC 2.6.99.2). Catalysed by pyridoxine 5-phosphate synthase: A0J50_04620.
(7) Pyridoxine phosphate => Pyridoxal phosphate. Pyridoxine phosphate + Oxygen <=> Hydrogen peroxide + Pyridoxal phosphate (R00278, EC 1.4.3.5). Catalysed by pyridoxamine 5'-phosphate oxidase: A0J50_00755, A0J50_16525.

Further reactions
- O-Phospho-4-hydroxy-L-threonine => 4-Hydroxy-L-threonine. O-Phospho-4-hydroxy-L-threonine + H2O <=> 4-Hydroxy-L-threonine + Orthophosphate (R05086, EC 4.2.3.1). Catalysed by threonine synthase: A0J50_16310.
- Pyridoxine <=> Pyridoxal. Pyridoxine + Oxygen <=> Pyridoxal + Hydrogen peroxide (R01711, EC 1.4.3.5). Catalysed by pyridoxamine 5'-phosphate oxidase: A0J50_00755, A0J50_16525.
- Pyridoxamine phosphate => Pyridoxal phosphate. Pyridoxamine phosphate + H2O + Oxygen <=> Pyridoxal phosphate + Ammonia + Hydrogen peroxide (R00277, EC 1.4.3.5). Catalysed by pyridoxamine 5'-phosphate oxidase: A0J50_00755, A0J50_16525.
- Pyridoxamine <=> Pyridoxal. Pyridoxamine + H2O + Oxygen <=> Pyridoxal + Ammonia + Hydrogen peroxide (R01710, EC 1.4.3.5). Catalysed by pyridoxamine 5'-phosphate oxidase: A0J50_00755, A0J50_16525.
